A KEGG organism pathway
Organism: Pseudomonas aeruginosa PA38182 (Prokaryotes > Bacteria > other Gammaproteobacteria > Pseudomonas)
Derived from the reference map by orthology, which does not show that the pathway is active here.
Only part of this genome's gene assignments is listed here.

Reaction sequence 1
1. D-Erythrose 4-phosphate <=> 4-Phospho-D-erythronate. D-Erythrose 4-phosphate + NAD+ + H2O <=> 4-Phospho-D-erythronate + NADH + H+ (R01825, EC 1.2.1.72). Catalysed by D-erythrose 4-phosphate dehydrogenase: epd (BN889_00636).
2. 4-Phospho-D-erythronate <=> 2-Oxo-3-hydroxy-4-phosphobutanoate. 4-Phospho-D-erythronate + NAD+ <=> 2-Oxo-3-hydroxy-4-phosphobutanoate + NADH + H+ (R04210, EC 1.1.1.290). Catalysed by erythronate-4-phosphate dehydrogenase: pdxB (BN889_01612).
3. 2-Oxo-3-hydroxy-4-phosphobutanoate <=> O-Phospho-4-hydroxy-L-threonine. O-Phospho-4-hydroxy-L-threonine + 2-Oxoglutarate <=> 2-Oxo-3-hydroxy-4-phosphobutanoate + L-Glutamate (R05085, EC 2.6.1.52). Catalysed by phosphoserine aminotransferase: serC (BN889_03517).
4. O-Phospho-4-hydroxy-L-threonine => 2-Amino-3-oxo-4-phosphonooxybutyrate. O-Phospho-4-hydroxy-L-threonine + NAD+ <=> 2-Amino-3-oxo-4-phosphonooxybutyrate + NADH + H+ (R05681, EC 1.1.1.262). Catalysed by 4-hydroxythreonine-4-phosphate dehydrogenase: pdxA_1 (BN889_00686), pdxA_2 (BN889_02425).
5. 2-Amino-3-oxo-4-phosphonooxybutyrate => 3-Amino-2-oxopropyl phosphate. 2-Amino-3-oxo-4-phosphonooxybutyrate <=> 3-Amino-2-oxopropyl phosphate + CO2 (R07406, EC 1.1.1.262). Catalysed by 4-hydroxythreonine-4-phosphate dehydrogenase: pdxA_1, pdxA_2.
6. 3-Amino-2-oxopropyl phosphate => Pyridoxine phosphate. 3-Amino-2-oxopropyl phosphate + 1-Deoxy-D-xylulose 5-phosphate <=> Pyridoxine phosphate + Orthophosphate + 2 H2O (R05838, EC 2.6.99.2). Catalysed by pyridoxine 5-phosphate synthase: pdxJ (BN889_00798).
7. Pyridoxine phosphate => Pyridoxal phosphate. Pyridoxine phosphate + Oxygen <=> Hydrogen peroxide + Pyridoxal phosphate (R00278, EC 1.4.3.5). Catalysed by pyridoxamine 5'-phosphate oxidase: pdxH (BN889_01111).

Further reactions
  O-Phospho-4-hydroxy-L-threonine => 4-Hydroxy-L-threonine. O-Phospho-4-hydroxy-L-threonine + H2O <=> 4-Hydroxy-L-threonine + Orthophosphate (R05086, EC 4.2.3.1). Catalysed by threonine synthase: thrC (BN889_04130).
  Pyridoxal => Pyridoxal phosphate. ATP + Pyridoxal <=> ADP + Pyridoxal phosphate (R00174, EC 2.7.1.35). Catalysed by pyridoxine kinase: pdxY (BN889_06128).
  Pyridoxine <=> Pyridoxal. Pyridoxine + Oxygen <=> Pyridoxal + Hydrogen peroxide (R01711, EC 1.4.3.5). Catalysed by pyridoxamine 5'-phosphate oxidase: pdxH.
  Pyridoxine => Pyridoxine phosphate. ATP + Pyridoxine <=> ADP + Pyridoxine phosphate (R01909, EC 2.7.1.35). Catalysed by pyridoxine kinase: pdxY.
  Pyridoxamine phosphate => Pyridoxal phosphate. Pyridoxamine phosphate + H2O + Oxygen <=> Pyridoxal phosphate + Ammonia + Hydrogen peroxide (R00277, EC 1.4.3.5). Catalysed by pyridoxamine 5'-phosphate oxidase: pdxH.
  Pyridoxamine <=> Pyridoxal. Pyridoxamine + H2O + Oxygen <=> Pyridoxal + Ammonia + Hydrogen peroxide (R01710, EC 1.4.3.5). Catalysed by pyridoxamine 5'-phosphate oxidase: pdxH.
  Pyridoxamine => Pyridoxamine phosphate. ATP + Pyridoxamine <=> ADP + Pyridoxamine phosphate (R02493, EC 2.7.1.35). Catalysed by pyridoxine kinase: pdxY.

The pathway described above: Vitamin B6 metabolism - Pseudomonas aeruginosa PA38182
KEGG pathway paeu00750
Class: Metabolism > Metabolism of cofactors and vitamins

Modules complete in this genome
  Pyridoxal phosphate biosynthesis, erythrose-4P => pyridoxal-P (M00124)
